One subsystem of filtered-Reactions.tbl (DriesClose/Validation-PaRMMoSaHN), a genome-scale metabolic model of an organism or community that the file does not name: 19 reactions and 2 genes.

reaction | equation | compartment | EC | gene rule | PMID
Succinyl-CoA:acetyl-CoA C-acyltransferase | CoA + 3-Oxoadipyl-CoA => Acetyl-CoA + Succinyl-CoA | cytosol | 2.3.1.9, 2.3.1.16 | EABAIN_08110 or EABAIN_09725 | -
acetyl-CoA:propanoyl-CoA 2-C-acetyltransferase | Acetyl-CoA + Propionyl-CoA <=> CoA + 2-Methylacetoacetyl-CoA | cytosol | 2.3.1.9, 2.3.1.16 | EABAIN_08110 or EABAIN_09725 | -
butanoyl-CoA:acetyl-CoA C-butanoyltransferase | Acetyl-CoA + Butyryl-CoA <=> CoA + 3-Oxohexanoyl-CoA | cytosol | 2.3.1.9, 2.3.1.16 | EABAIN_08110 or EABAIN_09725 | -
Octanoyl-CoA:acetyl-CoA C-acyltransferase | Acetyl-CoA + Octanoyl-CoA <=> CoA + 3-Oxodecanoyl-CoA | cytosol | 2.3.1.9, 2.3.1.16 | EABAIN_08110 or EABAIN_09725 | -
myristoyl-CoA:acetylCoA C-myristoyltransferase | Acetyl-CoA + Myristoyl-CoA <=> CoA + 3-Oxopalmitoyl-CoA | cytosol | 2.3.1.9, 2.3.1.16 | EABAIN_08110 or EABAIN_09725 | -
Decanoyl-CoA:acetyl-CoA C-acyltransferase | Acetyl-CoA + Decanoyl-CoA <=> CoA + 3-Oxododecanoyl-CoA | cytosol | 2.3.1.9, 2.3.1.16 | EABAIN_08110 or EABAIN_09725 | -
Hexanoyl-CoA:acetyl-CoA C-acyltransferase | Acetyl-CoA + Hexanoyl-CoA <=> CoA + 3-Oxooctanoyl-CoA | cytosol | 2.3.1.9, 2.3.1.16 | EABAIN_08110 or EABAIN_09725 | -
rxn03796 | CoA + Benzoyl acetyl-CoA <=> H+ + Acetyl-CoA + Benzoyl-CoA | cytosol | 2.3.1.9, 2.3.1.16 | EABAIN_08110 or EABAIN_09725 | -
Acyl-CoA:acetyl-CoA C-acyltransferase | Acetyl-CoA + Acyl-CoA <=> CoA + 3-Oxoacyl-CoA | cytosol | 2.3.1.9, 2.3.1.16 | EABAIN_08110 or EABAIN_09725 | -
Lauroyl-CoA:acetyl-CoA C-acyltransferase | Acetyl-CoA + Lauroyl-CoA <=> CoA + 3-Oxotetradecanoyl-CoA | cytosol | 2.3.1.9, 2.3.1.16 | EABAIN_08110 or EABAIN_09725 | -
rxn07681 | Acetyl-CoA + OPC6-CoA <=> CoA + 3-Oxo-OPC8-CoA | cytosol | 2.3.1.9, 2.3.1.16 | EABAIN_08110 or EABAIN_09725 | -
rxn07685 | Acetyl-CoA + OPC4-CoA <=> CoA + 3-Oxo-OPC6-CoA | cytosol | 2.3.1.9, 2.3.1.16 | EABAIN_08110 or EABAIN_09725 | -
rxn07689 | Acetyl-CoA + (+)-7-Isojasmonic acid CoA <=> CoA + 3-Oxo-OPC4-CoA | cytosol | 2.3.1.9, 2.3.1.16 | EABAIN_08110 or EABAIN_09725 | -
rxn07727 | Acetyl-CoA + (4Z,7Z,10Z,13Z,16Z,19Z)-Docosahexaenoyl-CoA <=> CoA + (6Z,9Z,12Z,15Z,18Z,21Z)-3-Oxotetracosahexa-6,9,12,15,18,21-enoyl-CoA | cytosol | 2.3.1.9, 2.3.1.16 | EABAIN_08110 or EABAIN_09725 | -
rxn07743 | Acetyl-CoA + (4Z,7Z,10Z,13Z,16Z)-Docosapentaenoyl-CoA <=> CoA + (6Z,9Z,12Z,15Z,18Z)-3-Oxotetracosapenta-6,9,12,15,18-enoyl-CoA | cytosol | 2.3.1.9, 2.3.1.16 | EABAIN_08110 or EABAIN_09725 | -
7-methyl-3-oxo-6-octenoyl-CoA:acetyl-CoA C-acyltransferase | CoA + 7-Methyl-3-oxo-6-octenoyl-CoA <=> Acetyl-CoA + 5-Methylhex-4-enoyl-CoA | cytosol | 2.3.1.9, 2.3.1.16 | EABAIN_08110 or EABAIN_09725 | -
3-methylcrotonyl-CoA:acetyl-CoA C-acyltransferase | CoA + 5-Methyl-3-oxo-4-hexenoyl-CoA <=> H+ + Acetyl-CoA + Dimethylacryloyl-CoA | cytosol | 2.3.1.9, 2.3.1.16 | EABAIN_08110 or EABAIN_09725 | -
acetyl-CoA C-acyltransferase, putative / 3-ketoacyl-CoA thiolase, putative | CoA + 3alpha,7alpha-Dihydroxy-5beta-24-oxocholestanoyl-CoA => Propionyl-CoA + Chenodeoxyglycocholoyl-CoA | cytosol | 2.3.1.9, 2.3.1.16 | EABAIN_08110 or EABAIN_09725 | -
3-ketoacyl-CoA thiolase | CoA + 3-Oxostearoyl-CoA => H+ + Acetyl-CoA + Palmitoyl-CoA | cytosol | 2.3.1.9, 2.3.1.16 | EABAIN_08110 or EABAIN_09725 | -

Subsystem: 4-ethylphenol degradation (anaerobic)